A KEGG organism pathway
Organism: Weissella jogaejeotgali (Prokaryotes > Bacteria > Bacilli > Weissella)
Projected from a reference pathway through KEGG orthologs, so not all of it need apply to this organism.
Only part of this genome's gene assignments is listed here.

## Reaction sequence 1
(1) L-Aspartate <=> 4-Phospho-L-aspartate. ATP + L-Aspartate <=> ADP + 4-Phospho-L-aspartate (R00480, EC 2.7.2.4). Catalysed by aspartate kinase: FOL01_0624.
(2) 4-Phospho-L-aspartate <=> L-Aspartate 4-semialdehyde. L-Aspartate 4-semialdehyde + Orthophosphate + NADP+ <=> 4-Phospho-L-aspartate + NADPH + H+ (R02291, EC 1.2.1.11). Catalysed by aspartate-semialdehyde dehydrogenase: FOL01_0632.
(3) L-Aspartate 4-semialdehyde <=> L-Homoserine. L-Homoserine + NAD+ <=> L-Aspartate 4-semialdehyde + NADH + H+ (R01773, EC 1.1.1.3). Catalysed by homoserine dehydrogenase: FOL01_0262, FOL01_1978. Alternatively: L-Homoserine + NADP+ <=> L-Aspartate 4-semialdehyde + NADPH + H+ (R01775, EC 1.1.1.3). Catalysed by homoserine dehydrogenase: FOL01_0262, FOL01_1978.
(4) L-Homoserine <=> O-Phospho-L-homoserine. ATP + L-Homoserine <=> ADP + O-Phospho-L-homoserine (R01771, EC 2.7.1.39). Catalysed by homoserine kinase: FOL01_0260.
(5) O-Phospho-L-homoserine <=> L-Threonine. O-Phospho-L-homoserine + H2O <=> L-Threonine + Orthophosphate (R01466, EC 4.2.3.1). Catalysed by threonine synthase: FOL01_0261.

## Reaction sequence 2
(1) D-Glucose 1-phosphate <=> dTDP-glucose. dTTP + D-Glucose 1-phosphate <=> Diphosphate + dTDP-glucose (R02328, EC 2.7.7.24). Catalysed by glucose-1-phosphate thymidylyltransferase: FOL01_0910.
(2) dTDP-glucose <=> dTDP-4-oxo-6-deoxy-D-glucose. dTDP-glucose <=> dTDP-4-oxo-6-deoxy-D-glucose + H2O (R06513, EC 4.2.1.46). Catalysed by dTDP-glucose 4,6-dehydratase: FOL01_0210, FOL01_0912.
(3) dTDP-4-oxo-6-deoxy-D-glucose <=> dTDP-4-dehydro-beta-L-rhamnose (R06514, EC 5.1.3.13). Catalysed by dTDP-4-dehydrorhamnose 3,5-epimerase: FOL01_0911.
(4) dTDP-4-dehydro-beta-L-rhamnose <=> dTDP-L-rhamnose. dTDP-L-rhamnose + NADP+ <=> dTDP-4-dehydro-beta-L-rhamnose + NADPH + H+ (R02777, EC 1.1.1.133). Catalysed by dTDP-4-dehydrorhamnose reductase: FOL01_0913.

## Reaction sequence 3
(1) Dimethylallyl diphosphate + Isopentenyl diphosphate <=> Geranyl diphosphate. Dimethylallyl diphosphate + Isopentenyl diphosphate <=> Diphosphate + Geranyl diphosphate (R01658, EC 2.5.1.1). Catalysed by geranylgeranyl diphosphate synthase, type II: FOL01_1471.
(2) Geranyl diphosphate + Isopentenyl diphosphate <=> trans,trans-Farnesyl diphosphate. Geranyl diphosphate + Isopentenyl diphosphate <=> Diphosphate + trans,trans-Farnesyl diphosphate (R02003, EC 2.5.1.10). Catalysed by geranylgeranyl diphosphate synthase, type II: FOL01_1471.
(3) trans,trans-Farnesyl diphosphate + Isopentenyl diphosphate <=> Geranylgeranyl diphosphate. trans,trans-Farnesyl diphosphate + Isopentenyl diphosphate <=> Diphosphate + Geranylgeranyl diphosphate (R02061, EC 2.5.1.29). Catalysed by geranylgeranyl diphosphate synthase, type II: FOL01_1471.

## Reaction sequence 4 (genes listed for only part of it)
(1) Chorismate <=> Isochorismate (R01717, EC 5.4.4.2). Catalysed by menaquinone-specific isochorismate synthase: FOL01_1529.
(2) Isochorismate <=> 2-Succinyl-5-enolpyruvyl-6-hydroxy-3-cyclohexene-1-carboxylate. Isochorismate + 2-Oxoglutarate <=> 2-Succinyl-5-enolpyruvyl-6-hydroxy-3-cyclohexene-1-carboxylate + CO2 (R08165, EC 2.2.1.9). Catalysed by 2-succinyl-5-enolpyruvyl-6-hydroxy-3-cyclohexene-1-carboxylate synthase: FOL01_1528.
(3) 2-Succinyl-5-enolpyruvyl-6-hydroxy-3-cyclohexene-1-carboxylate <=> (1R,6R)-6-Hydroxy-2-succinylcyclohexa-2,4-diene-1-carboxylate. 2-Succinyl-5-enolpyruvyl-6-hydroxy-3-cyclohexene-1-carboxylate <=> (1R,6R)-6-Hydroxy-2-succinylcyclohexa-2,4-diene-1-carboxylate + Pyruvate (R08166, EC 4.2.99.20). Catalysed by 2-succinyl-6-hydroxy-2,4-cyclohexadiene-1-carboxylate synthase: FOL01_1527.
(4) (1R,6R)-6-Hydroxy-2-succinylcyclohexa-2,4-diene-1-carboxylate <=> 2-Succinylbenzoate. 2-Succinylbenzoate + H2O <=> (1R,6R)-6-Hydroxy-2-succinylcyclohexa-2,4-diene-1-carboxylate (R04031, EC 4.2.1.113). Catalysed by o-succinylbenzoate synthase: FOL01_1526.
(5) 2-Succinylbenzoate <=> 2-Succinylbenzoyl-CoA. ATP + 2-Succinylbenzoate + CoA <=> AMP + Diphosphate + 2-Succinylbenzoyl-CoA (R04030, EC 6.2.1.26). Catalysed by o-succinylbenzoate---CoA ligase: FOL01_1841.
(6) 2-Succinylbenzoyl-CoA <=> 1,4-Dihydroxy-2-naphthoyl-CoA. 2-Succinylbenzoyl-CoA <=> 1,4-Dihydroxy-2-naphthoyl-CoA + H2O (R07263, EC 4.1.3.36). Catalysed by naphthoate synthase: FOL01_1842.
(7) 1,4-Dihydroxy-2-naphthoyl-CoA <=> 1,4-Dihydroxy-2-naphthoate. 1,4-Dihydroxy-2-naphthoyl-CoA + H2O <=> 1,4-Dihydroxy-2-naphthoate + CoA (R07262, EC 3.1.2.28). Catalysed by 1,4-dihydroxy-2-naphthoyl-CoA hydrolase: FOL01_1843.
(8) 1,4-Dihydroxy-2-naphthoate + all-trans-Polyprenyl diphosphate <=> Demethylmenaquinol. all-trans-Polyprenyl diphosphate + 1,4-Dihydroxy-2-naphthoate <=> Demethylmenaquinol + Diphosphate + CO2 (R10757, EC 2.5.1.74). Catalysed by 1,4-dihydroxy-2-naphthoate polyprenyltransferase: FOL01_1888.
(9) Demethylmenaquinol <=> Menaquinol. Reaction R09736.

## Reaction sequence 5 (genes listed for only part of it)
(1) L-Aspartate <=> 4-Phospho-L-aspartate. Reaction R00480 (FOL01_0624), as in step 1 of reaction sequence 1.
(2) 4-Phospho-L-aspartate <=> L-Aspartate 4-semialdehyde. Reaction R02291 (FOL01_0632), as in step 2 of reaction sequence 1.
(3) L-Aspartate 4-semialdehyde <=> (2S,4S)-4-Hydroxy-2,3,4,5-tetrahydrodipicolinate. L-Aspartate 4-semialdehyde + Pyruvate <=> (2S,4S)-4-Hydroxy-2,3,4,5-tetrahydrodipicolinate + H2O (R10147, EC 4.3.3.7). Catalysed by 4-hydroxy-tetrahydrodipicolinate synthase: FOL01_0629.
(4) (2S,4S)-4-Hydroxy-2,3,4,5-tetrahydrodipicolinate <=> 2,3,4,5-Tetrahydrodipicolinate. 2,3,4,5-Tetrahydrodipicolinate + NAD+ + H2O <=> (2S,4S)-4-Hydroxy-2,3,4,5-tetrahydrodipicolinate + NADH + H+ (R04198, EC 1.17.1.8). Catalysed by 4-hydroxy-tetrahydrodipicolinate reductase: FOL01_0630. Alternatively: 2,3,4,5-Tetrahydrodipicolinate + NADP+ + H2O <=> (2S,4S)-4-Hydroxy-2,3,4,5-tetrahydrodipicolinate + NADPH + H+ (R04199, EC 1.17.1.8). Catalysed by 4-hydroxy-tetrahydrodipicolinate reductase: FOL01_0630.
(5) 2,3,4,5-Tetrahydrodipicolinate <=> LL-2,6-Diaminoheptanedioate. Reaction R07613.
(6) LL-2,6-Diaminoheptanedioate <=> meso-2,6-Diaminoheptanedioate. Reaction R02735.
(7) meso-2,6-Diaminoheptanedioate <=> L-Lysine. meso-2,6-Diaminoheptanedioate <=> L-Lysine + CO2 (R00451, EC 4.1.1.20). Catalysed by diaminopimelate decarboxylase: FOL01_0626.

## Reaction sequence 6 (genes listed for only part of it)
(1) Phosphoenolpyruvate + D-Erythrose 4-phosphate <=> 2-Dehydro-3-deoxy-D-arabino-heptonate 7-phosphate. Phosphoenolpyruvate + D-Erythrose 4-phosphate + H2O <=> 2-Dehydro-3-deoxy-D-arabino-heptonate 7-phosphate + Orthophosphate (R01826, EC 2.5.1.54). Catalysed by 3-deoxy-7-phosphoheptulonate synthase: FOL01_0639.
(2) 2-Dehydro-3-deoxy-D-arabino-heptonate 7-phosphate <=> 3-Dehydroquinate. 2-Dehydro-3-deoxy-D-arabino-heptonate 7-phosphate <=> 3-Dehydroquinate + Orthophosphate (R03083, EC 4.2.3.4). Catalysed by 3-dehydroquinate synthase: FOL01_0640.
(3) 3-Dehydroquinate <=> 3-Dehydroshikimate. 3-Dehydroquinate <=> 3-Dehydroshikimate + H2O (R03084, EC 4.2.1.10). Catalysed by 3-dehydroquinate dehydratase I: FOL01_0644.
(4) 3-Dehydroshikimate <=> Shikimate. Reaction R02413.
(5) Shikimate <=> Shikimate 3-phosphate. ATP + Shikimate <=> ADP + Shikimate 3-phosphate (R02412, EC 2.7.1.71). Catalysed by shikimate kinase: FOL01_0643.
(6) Shikimate 3-phosphate <=> 5-O-(1-Carboxyvinyl)-3-phosphoshikimate. Phosphoenolpyruvate + Shikimate 3-phosphate <=> Orthophosphate + 5-O-(1-Carboxyvinyl)-3-phosphoshikimate (R03460, EC 2.5.1.19). Catalysed by 3-phosphoshikimate 1-carboxyvinyltransferase: FOL01_0642.
(7) 5-O-(1-Carboxyvinyl)-3-phosphoshikimate <=> Chorismate. 5-O-(1-Carboxyvinyl)-3-phosphoshikimate <=> Chorismate + Orthophosphate (R01714, EC 4.2.3.5). Catalysed by chorismate synthase: FOL01_0641.

## Reaction sequence 7 (genes listed for only part of it)
(1) Acetyl-CoA <=> Acetoacetyl-CoA. Reaction R00238.
(2) Acetoacetyl-CoA + Acetyl-CoA <=> (S)-3-Hydroxy-3-methylglutaryl-CoA. (S)-3-Hydroxy-3-methylglutaryl-CoA + CoA <=> Acetyl-CoA + H2O + Acetoacetyl-CoA (R01978, EC 2.3.3.10). Catalysed by hydroxymethylglutaryl-CoA synthase: FOL01_1285.
(3) (S)-3-Hydroxy-3-methylglutaryl-CoA <=> (R)-Mevalonate. Reaction R02082.
(4) (R)-Mevalonate <=> (R)-5-Phosphomevalonate. ATP + (R)-Mevalonate <=> ADP + (R)-5-Phosphomevalonate (R02245, EC 2.7.1.36). Catalysed by mevalonate kinase: FOL01_0977.
(5) (R)-5-Phosphomevalonate <=> (R)-5-Diphosphomevalonate. ATP + (R)-5-Phosphomevalonate <=> ADP + (R)-5-Diphosphomevalonate (R03245, EC 2.7.4.2). Catalysed by phosphomevalonate kinase: FOL01_0979.
(6) (R)-5-Diphosphomevalonate <=> Isopentenyl diphosphate. ATP + (R)-5-Diphosphomevalonate <=> ADP + Orthophosphate + Isopentenyl diphosphate + CO2 (R01121, EC 4.1.1.33). Catalysed by diphosphomevalonate decarboxylase: FOL01_0978.
(7) Isopentenyl diphosphate <=> Dimethylallyl diphosphate (R01123, EC 5.3.3.2). Catalysed by isopentenyl-diphosphate Delta-isomerase: FOL01_0980.

## Reaction sequence 8 (genes listed for only part of it)
(1) Chorismate <=> Anthranilate. Reaction R00985 or R00986.
(2) Anthranilate <=> N-(5-Phospho-D-ribosyl)anthranilate. N-(5-Phospho-D-ribosyl)anthranilate + Diphosphate <=> Anthranilate + 5-Phospho-alpha-D-ribose 1-diphosphate (R01073, EC 2.4.2.18). Catalysed by anthranilate phosphoribosyltransferase: FOL01_1623.
(3) N-(5-Phospho-D-ribosyl)anthranilate <=> 1-(2-Carboxyphenylamino)-1-deoxy-D-ribulose 5-phosphate (R03509, EC 5.3.1.24). Catalysed by phosphoribosylanthranilate isomerase: FOL01_1625.
(4) 1-(2-Carboxyphenylamino)-1-deoxy-D-ribulose 5-phosphate <=> Indoleglycerol phosphate. 1-(2-Carboxyphenylamino)-1-deoxy-D-ribulose 5-phosphate <=> Indoleglycerol phosphate + CO2 + H2O (R03508, EC 4.1.1.48). Catalysed by indole-3-glycerol phosphate synthase: FOL01_1624.
(5) Indoleglycerol phosphate <=> L-Tryptophan. L-Serine + Indoleglycerol phosphate <=> L-Tryptophan + D-Glyceraldehyde 3-phosphate + H2O (R02722, EC 4.2.1.20). Catalysed by tryptophan synthase alpha chain: FOL01_1627; tryptophan synthase beta chain: FOL01_1626.

## Reaction sequence 9 (genes listed for only part of it)
(1) Ammonia <=> L-Glutamine. ATP + L-Glutamate + Ammonia <=> ADP + Orthophosphate + L-Glutamine (R00253, EC 6.3.1.2). Catalysed by glutamine synthetase: FOL01_1566.
(2) L-Glutamine <=> Carbamoyl phosphate. 2 ATP + L-Glutamine + HCO3- + H2O <=> 2 ADP + Orthophosphate + L-Glutamate + Carbamoyl phosphate (R00575, EC 6.3.5.5). Catalysed by carbamoyl-phosphate synthase large subunit: FOL01_0592, FOL01_1684; carbamoyl-phosphate synthase small subunit: FOL01_0591, FOL01_1685.
(3) Carbamoyl phosphate <=> L-Citrulline. Reaction R01398.
(4) L-Citrulline <=> N-(L-Arginino)succinate. ATP + L-Citrulline + L-Aspartate <=> AMP + Diphosphate + N-(L-Arginino)succinate (R01954, EC 6.3.4.5). Catalysed by argininosuccinate synthase: FOL01_0343.
(5) N-(L-Arginino)succinate <=> L-Arginine. N-(L-Arginino)succinate <=> Fumarate + L-Arginine (R01086, EC 4.3.2.1). Catalysed by argininosuccinate lyase: FOL01_0344.
(6) L-Arginine <=> CO2 + Ammonia. Reaction R13308.

## Further reactions
* (S)-3-Hydroxy-3-methylglutaryl-CoA <=> (R)-Mevalonate. (R)-Mevalonate + CoA + 2 NAD+ <=> (S)-3-Hydroxy-3-methylglutaryl-CoA + 2 NADH + 2 H+ (R02081, EC 1.1.1.88). Catalysed by hydroxymethylglutaryl-CoA reductase: FOL01_0020.
* Pyruvate <=> (S)-2-Acetolactate. (S)-2-Acetolactate + CO2 <=> 2 Pyruvate (R00226, EC 2.2.1.6). Catalysed by acetolactate synthase I/II/III large subunit: FOL01_1601.
* 3-Methyl-2-oxobutanoic acid <=> L-Valine. L-Valine + 2-Oxoglutarate <=> 3-Methyl-2-oxobutanoic acid + L-Glutamate (R01214, EC 2.6.1.42). Catalysed by branched-chain amino acid aminotransferase: FOL01_0081.
* 2-Oxobutanoate <=> (S)-2-Aceto-2-hydroxybutanoate. Pyruvate + 2-Oxobutanoate <=> (S)-2-Aceto-2-hydroxybutanoate + CO2 (R08648, EC 2.2.1.6). Catalysed by acetolactate synthase I/II/III large subunit: FOL01_1601.
* (S)-3-Methyl-2-oxopentanoic acid <=> L-Isoleucine. L-Isoleucine + 2-Oxoglutarate <=> (S)-3-Methyl-2-oxopentanoic acid + L-Glutamate (R02199, EC 2.6.1.42). Catalysed by branched-chain amino acid aminotransferase: FOL01_0081.
* Glycolate + Oxygen <=> Glyoxylate + Hydrogen peroxide (R00475, EC 1.1.3.15). Catalysed by glycolate dehydrogenase FAD-linked subunit: FOL01_1903.
* Hydrogen peroxide <=> Oxygen. 2 Hydrogen peroxide <=> Oxygen + 2 H2O (R00009, EC 1.11.1.6). Catalysed by catalase: FOL01_0099.
* Glycine <=> L-Serine. 5,10-Methylenetetrahydrofolate + Glycine + H2O <=> Tetrahydrofolate + L-Serine (R00945, EC 2.1.2.1). Catalysed by glycine hydroxymethyltransferase: FOL01_1773.
* Hydroxypyruvate <=> D-Glycerate. D-Glycerate + NAD+ <=> Hydroxypyruvate + NADH + H+ (R01388, EC 1.1.1.29). Catalysed by glycerate dehydrogenase: FOL01_0847.
* Glycine <=> Ammonia. Glycine + Tetrahydrofolate + NAD+ <=> 5,10-Methylenetetrahydrofolate + Ammonia + CO2 + NADH + H+ (R01221, EC 1.4.1.27). Catalysed by dihydrolipoyl dehydrogenase: FOL01_1165.
* 5-Amino-6-(5'-phospho-D-ribitylamino)uracil <=> 5-Amino-6-(1-D-ribitylamino)uracil. 5-Amino-6-(5'-phospho-D-ribitylamino)uracil + H2O <=> 5-Amino-6-(1-D-ribitylamino)uracil + Orthophosphate (R07280, EC 3.1.3.104). Catalysed by 5-amino-6-(5-phospho-D-ribitylamino)uracil phosphatase: FOL01_0663.
* Riboflavin <=> FMN. ATP + Riboflavin <=> ADP + FMN (R00549, EC 2.7.1.26). Catalysed by riboflavin kinase / FMN adenylyltransferase: FOL01_1209.
* FMN <=> FAD. ATP + FMN <=> Diphosphate + FAD (R00161, EC 2.7.7.2). Catalysed by riboflavin kinase / FMN adenylyltransferase: FOL01_1209.
* D-Fructose 6-phosphate <=> D-Mannose 6-phosphate. D-Mannose 6-phosphate <=> D-Fructose 6-phosphate (R00772, EC 5.3.1.8). Catalysed by mannose-6-phosphate isomerase: FOL01_1780.
* 4-(Cytidine 5'-diphospho)-2-C-methyl-D-erythritol <=> 2-Phospho-4-(cytidine 5'-diphospho)-2-C-methyl-D-erythritol. 4-(Cytidine 5'-diphospho)-2-C-methyl-D-erythritol + ATP <=> 2-Phospho-4-(cytidine 5'-diphospho)-2-C-methyl-D-erythritol + ADP (R05634, EC 2.7.1.148). Catalysed by 4-diphosphocytidyl-2-C-methyl-D-erythritol kinase: FOL01_0333.
* Indoleglycerol phosphate <=> Indole. Indoleglycerol phosphate <=> Indole + D-Glyceraldehyde 3-phosphate (R02340, EC 4.2.1.20). Catalysed by tryptophan synthase alpha chain: FOL01_1627; tryptophan synthase beta chain: FOL01_1626.
* L-Methionine <=> S-Adenosyl-L-methionine. Orthophosphate + Diphosphate + S-Adenosyl-L-methionine <=> ATP + L-Methionine + H2O (R00177, EC 2.5.1.6). Catalysed by S-adenosylmethionine synthetase: FOL01_0236.
* 2-Dehydropantoate <=> (R)-Pantoate. (R)-Pantoate + NADP+ <=> 2-Dehydropantoate + NADPH + H+ (R02472, EC 1.1.1.169). Catalysed by 2-dehydropantoate 2-reductase: FOL01_0082, FOL01_1508, FOL01_1934.
* Chorismate <=> Prephenate (R01715, EC 5.4.99.5). Catalysed by chorismate mutase: FOL01_0259.
* L-Glutamate + L-Cysteine => gamma-L-Glutamyl-L-cysteine. ATP + L-Glutamate + L-Cysteine <=> ADP + Orthophosphate + gamma-L-Glutamyl-L-cysteine (R00894, EC 6.3.2.2). Catalysed by glutamate---cysteine ligase: FOL01_1886.
* trans,trans-Farnesyl diphosphate <=> di-trans,poly-cis-Undecaprenyl diphosphate. trans,trans-Farnesyl diphosphate + 8 Isopentenyl diphosphate <=> di-trans,poly-cis-Undecaprenyl diphosphate + 8 Diphosphate (R06447, EC 2.5.1.31). Catalysed by undecaprenyl diphosphate synthase: FOL01_0383.
* Acyl-carrier protein + Malonyl-CoA <=> Malonyl-[acyl-carrier protein]. Malonyl-CoA + Acyl-carrier protein <=> CoA + Malonyl-[acyl-carrier protein] (R01626, EC 2.3.1.39). Catalysed by [acyl-carrier-protein] S-malonyltransferase: FOL01_0601.
* Acetyl-CoA <=> Malonyl-CoA. ATP + Acetyl-CoA + HCO3- <=> ADP + Orthophosphate + Malonyl-CoA (R00742, EC 6.4.1.2). Catalysed by acetyl-CoA carboxylase, biotin carboxylase subunit: FOL01_0606; acetyl-CoA carboxylase carboxyl transferase subunit alpha: FOL01_0608; acetyl-CoA carboxylase carboxyl transferase subunit beta: FOL01_0607; acetyl-CoA carboxylase biotin carboxyl carrier protein: FOL01_0604.
* Malonyl-CoA <=> Dodecanoyl-[acyl-carrier protein]. Malonyl-CoA + Acetyl-CoA <=> Dodecanoyl-[acyl-carrier protein] (R11671). Catalysed by 3-oxoacyl-[acyl-carrier protein] reductase: FOL01_0388, FOL01_0602; [acyl-carrier-protein] S-malonyltransferase: FOL01_0601.
* Pyruvate <=> Phosphoenolpyruvate. ATP + Pyruvate + H2O <=> AMP + Phosphoenolpyruvate + Orthophosphate (R00199, EC 2.7.9.2). Catalysed by pyruvate, water dikinase: FOL01_1645.
* Pyruvate <=> Phosphoenolpyruvate. ATP + Pyruvate <=> ADP + Phosphoenolpyruvate (R00200, EC 2.7.1.40). Catalysed by pyruvate kinase: FOL01_1423.
* Pyruvate <=> Acetyl-CoA. Pyruvate + CoA + NAD+ <=> Acetyl-CoA + CO2 + NADH + H+ (R00209, EC 1.2.1.104). Catalysed by pyruvate dehydrogenase E1 component subunit alpha: FOL01_1168; pyruvate dehydrogenase E1 component subunit beta: FOL01_1167; dihydrolipoyl dehydrogenase: FOL01_1165; pyruvate dehydrogenase E2 component (dihydrolipoyllysine-residue acetyltransferase): FOL01_1166.
* Dimethylallyl diphosphate <=> tRNA containing 6-isopentenyladenosine. Dimethylallyl diphosphate + tRNA adenine <=> Diphosphate + tRNA containing 6-isopentenyladenosine (R01122, EC 2.5.1.75). Catalysed by tRNA dimethylallyltransferase: FOL01_1568.
* Menaquinone <=> Menaquinol. Menaquinone + H+ + NADH <=> Menaquinol + NAD+ (R02964, EC 1.6.5.2). Catalysed by NAD(P)H dehydrogenase (quinone): FOL01_0087.
* Phylloquinol <=> Phylloquinone. Phylloquinone + NADH + H+ <=> Phylloquinol + NAD+ (R03816, EC 1.6.5.2). Catalysed by NAD(P)H dehydrogenase (quinone): FOL01_0087.
* (S)-2-Acetolactate <=> (R)-Acetoin. (S)-2-Acetolactate <=> (R)-Acetoin + CO2 (R02948, EC 4.1.1.5). Catalysed by acetolactate decarboxylase: FOL01_1292, FOL01_1600.
* Diacetyl <=> (S)-Acetoin. Diacetyl + NADH + H+ <=> (S)-Acetoin + NAD+ (R09078, EC 1.1.1.304). Catalysed by meso-butanediol dehydrogenase / (S,S)-butanediol dehydrogenase / diacetyl reductase: FOL01_0009, FOL01_1879, FOL01_1895.
* 2-Oxoglutarate <=> Succinyl-CoA. 2-Oxoglutarate + CoA + NAD+ <=> Succinyl-CoA + CO2 + NADH + H+ (R08549, EC 1.2.1.105). Catalysed by dihydrolipoyl dehydrogenase: FOL01_1165.
* L-Glutamate <=> L-Glutamyl 5-phosphate. ATP + L-Glutamate <=> ADP + L-Glutamyl 5-phosphate (R00239, EC 2.7.2.11). Catalysed by glutamate 5-kinase: FOL01_1909.
* L-Glutamate <=> N-Acetyl-L-glutamate. Acetyl-CoA + L-Glutamate <=> CoA + N-Acetyl-L-glutamate (R00259, EC 2.3.1.1). Catalysed by N-acetylglutamate synthase: FOL01_0565.
* 3-Phospho-D-glycerate <=> 3-Phospho-D-glyceroyl phosphate. ATP + 3-Phospho-D-glycerate <=> ADP + 3-Phospho-D-glyceroyl phosphate (R01512, EC 2.7.2.3). Catalysed by phosphoglycerate kinase: FOL01_0574.
* L-Cystathionine <=> L-Homocysteine. L-Cystathionine + H2O <=> L-Homocysteine + Ammonia + Pyruvate (R01286, EC 4.4.1.13). Catalysed by cysteine-S-conjugate beta-lyase: FOL01_0208, FOL01_1980.
* 2-Oxo-5-methylthiopentanoic acid <=> Homomethionine. 2-Oxo-5-methylthiopentanoic acid + L-Amino acid <=> Homomethionine + 2-Oxo acid (R08622, EC 2.6.1.-). Catalysed by branched-chain amino acid aminotransferase: FOL01_0081.
* 2-Phospho-D-glycerate <=> Phosphoenolpyruvate. 2-Phospho-D-glycerate <=> Phosphoenolpyruvate + H2O (R00658, EC 4.2.1.11). Catalysed by enolase 1/2/3: FOL01_0520.
* 2-Phospho-D-glycerate <=> 3-Phospho-D-glycerate (R01518, EC 5.4.2.11). Catalysed by 2,3-bisphosphoglycerate-dependent phosphoglycerate mutase: FOL01_0338, FOL01_0865.
* Ammonia <=> L-Glutamine. L-Glutamine + H2O <=> L-Glutamate + Ammonia (R00256, EC 3.5.1.2, 6.3.5.5). Catalysed by carbamoyl-phosphate synthase large subunit: FOL01_0592, FOL01_1684; carbamoyl-phosphate synthase small subunit: FOL01_0591, FOL01_1685; phosphoribosylformylglycinamidine synthase subunit PurQ / glutaminase: FOL01_0287.
* L-Proline <=> (S)-1-Pyrroline-5-carboxylate. L-Proline + NAD+ <=> (S)-1-Pyrroline-5-carboxylate + NADH + H+ (R01248, EC 1.5.1.2). Catalysed by pyrroline-5-carboxylate reductase: FOL01_0365.
* L-Proline <=> (S)-1-Pyrroline-5-carboxylate. L-Proline + NADP+ <=> (S)-1-Pyrroline-5-carboxylate + NADPH + H+ (R01251, EC 1.5.1.2). Catalysed by pyrroline-5-carboxylate reductase: FOL01_0365.
* ATP + Glycerol <=> ADP + sn-Glycerol 3-phosphate (R00847, EC 2.7.1.30). Catalysed by glycerol kinase: FOL01_0214, FOL01_0272, FOL01_1363.
* Links Glycerol and Glycerone. Glycerol + NAD+ <=> Glycerone + NADH + H+ (R01034, EC 1.1.1.6). Catalysed by glycerol dehydrogenase: FOL01_0882.
* Phosphatidate <=> CDP-diacylglycerol. CTP + Phosphatidate <=> Diphosphate + CDP-diacylglycerol (R01799, EC 2.7.7.41). Catalysed by phosphatidate cytidylyltransferase: FOL01_0384.
* Phosphatidate <=> 1-Acyl-sn-glycerol 3-phosphate. Phosphatidate + CoA <=> 1-Acyl-sn-glycerol 3-phosphate + Acyl-CoA (R02241, EC 2.3.1.51). Catalysed by 1-acyl-sn-glycerol-3-phosphate acyltransferase: FOL01_0779.
* 1,2-Diacyl-sn-glycerol <=> Phosphatidate. ATP + 1,2-Diacyl-sn-glycerol <=> ADP + Phosphatidate (R02240, EC 2.7.1.107). Catalysed by diacylglycerol kinase (ATP): FOL01_0668.
* L-Glutamate 5-semialdehyde <=> L-Glutamyl 5-phosphate. L-Glutamate 5-semialdehyde + Orthophosphate + NADP+ <=> L-Glutamyl 5-phosphate + NADPH + H+ (R03313, EC 1.2.1.41). Catalysed by glutamate-5-semialdehyde dehydrogenase: FOL01_1908.
* sn-Glycerol 3-phosphate <=> Glycerone phosphate. sn-Glycerol 3-phosphate + NAD+ <=> Glycerone phosphate + NADH + H+ (R00842, EC 1.1.1.94). Catalysed by glycerol-3-phosphate dehydrogenase (NAD(P)+): FOL01_0509.
* sn-Glycerol 3-phosphate <=> Glycerone phosphate. sn-Glycerol 3-phosphate + NADP+ <=> Glycerone phosphate + NADPH + H+ (R00844, EC 1.1.1.94). Catalysed by glycerol-3-phosphate dehydrogenase (NAD(P)+): FOL01_0509.
* sn-Glycerol 3-phosphate <=> Glycerone phosphate. sn-Glycerol 3-phosphate + Oxygen <=> Glycerone phosphate + Hydrogen peroxide (R00846, EC 1.1.3.21). Catalysed by alpha-glycerophosphate oxidase: FOL01_0215.
* sn-Glycerol 3-phosphate <=> 1-Acyl-sn-glycerol 3-phosphate. Acyl phosphate + sn-Glycerol 3-phosphate <=> 1-Acyl-sn-glycerol 3-phosphate + Orthophosphate (R12241, EC 2.3.1.275). Catalysed by acyl phosphate:glycerol-3-phosphate acyltransferase: FOL01_1194.
* D-Ribulose 5-phosphate <=> D-Xylulose 5-phosphate (R01529, EC 5.1.3.1). Catalysed by ribulose-phosphate 3-epimerase: FOL01_1384.
* D-Fructose 1,6-bisphosphate <=> Glycerone phosphate + D-Glyceraldehyde 3-phosphate (R01068, EC 4.1.2.13). Catalysed by fructose-bisphosphate aldolase, class II: FOL01_0244.
* D-Glyceraldehyde 3-phosphate <=> Glycerone phosphate (R01015, EC 5.3.1.1). Catalysed by triosephosphate isomerase (TIM): FOL01_0216, FOL01_0518, FOL01_1953.
* D-Glyceraldehyde 3-phosphate <=> 3-Phospho-D-glyceroyl phosphate. D-Glyceraldehyde 3-phosphate + Orthophosphate + NAD+ <=> 3-Phospho-D-glyceroyl phosphate + NADH + H+ (R01061, EC 1.2.1.12). Catalysed by glyceraldehyde 3-phosphate dehydrogenase (phosphorylating): FOL01_0573.
* D-Ribose 5-phosphate <=> 5-Phospho-alpha-D-ribose 1-diphosphate. ATP + D-Ribose 5-phosphate <=> AMP + 5-Phospho-alpha-D-ribose 1-diphosphate (R01049, EC 2.7.6.1). Catalysed by ribose-phosphate pyrophosphokinase: FOL01_0277, FOL01_0651.
* D-Ribose 5-phosphate <=> D-Ribulose 5-phosphate (R01056, EC 5.3.1.6). Catalysed by ribose 5-phosphate isomerase A: FOL01_0558, FOL01_0609, FOL01_1836.
* 2-Oxoadipate <=> Glutaryl-CoA. 2-Oxoadipate + CoA + NAD+ <=> Glutaryl-CoA + CO2 + NADH + H+ (R01933, EC 1.2.1.-). Catalysed by dihydrolipoyl dehydrogenase: FOL01_1165.
* Indole <=> L-Tryptophan. L-Serine + Indole <=> L-Tryptophan + H2O (R00674, EC 4.2.1.20). Catalysed by tryptophan synthase alpha chain: FOL01_1627; tryptophan synthase beta chain: FOL01_1626.
* D-Glucose 1-phosphate <=> alpha-D-Glucose 6-phosphate (R00959, EC 5.4.2.2). Catalysed by phosphoglucomutase: FOL01_0610.
* alpha-D-Glucose 6-phosphate <=> beta-D-Glucose 6-phosphate (R02739, EC 5.3.1.9). Catalysed by glucose-6-phosphate isomerase: FOL01_0486.
* beta-D-Glucose 6-phosphate <=> D-Glucono-1,5-lactone 6-phosphate. beta-D-Glucose 6-phosphate + NADP+ <=> D-Glucono-1,5-lactone 6-phosphate + NADPH + H+ (R02736, EC 1.1.1.363, 1.1.1.49). Catalysed by glucose-6-phosphate 1-dehydrogenase: FOL01_0273.
* D-Glucono-1,5-lactone 6-phosphate <=> 6-Phospho-D-gluconate. D-Glucono-1,5-lactone 6-phosphate + H2O <=> 6-Phospho-D-gluconate (R02035, EC 3.1.1.31). Catalysed by 6-phosphogluconolactonase: FOL01_1269.
* 6-Phospho-D-gluconate <=> D-Ribulose 5-phosphate. 6-Phospho-D-gluconate + NADP+ <=> D-Ribulose 5-phosphate + CO2 + NADPH + H+ (R01528, EC 1.1.1.44). Catalysed by 6-phosphogluconate dehydrogenase: FOL01_0185, FOL01_0266.
* 6-Phospho-D-gluconate <=> D-Ribulose 5-phosphate. 6-Phospho-D-gluconate + NAD+ <=> D-Ribulose 5-phosphate + CO2 + NADH + H+ (R10221, EC 1.1.1.343). Catalysed by 6-phosphogluconate dehydrogenase: FOL01_0185, FOL01_0266.
* beta-D-Glucose 6-phosphate <=> D-Glucono-1,5-lactone 6-phosphate. beta-D-Glucose 6-phosphate + NAD+ <=> D-Glucono-1,5-lactone 6-phosphate + NADH + H+ (R10907, EC 1.1.1.363). Catalysed by glucose-6-phosphate 1-dehydrogenase: FOL01_0273.
* alpha-D-Glucose 6-phosphate <=> beta-D-Fructose 6-phosphate (R02740, EC 5.3.1.9). Catalysed by glucose-6-phosphate isomerase: FOL01_0486.
* alpha-D-Glucose 6-phosphate <=> D-Fructose 6-phosphate (R13199, EC 5.3.1.9). Catalysed by glucose-6-phosphate isomerase: FOL01_0486.
* D-Glucose 1-phosphate <=> D-Glucose 6-phosphate (R08639, EC 5.4.2.2). Catalysed by phosphoglucomutase: FOL01_0610.
* D-Glucose 6-phosphate <=> D-Glucose. ATP + D-Glucose <=> ADP + D-Glucose 6-phosphate (R00299, EC 2.7.1.2). Catalysed by glucokinase: FOL01_1573.
* D-Gluconic acid <=> 6-Phospho-D-gluconate. ATP + D-Gluconic acid <=> ADP + 6-Phospho-D-gluconate (R01737, EC 2.7.1.12). Catalysed by gluconokinase: FOL01_0680.
* D-Glucose 6-phosphate <=> D-Fructose 6-phosphate (R00771, EC 5.3.1.9). Catalysed by glucose-6-phosphate isomerase: FOL01_0486.
* 1D-myo-Inositol 3-phosphate <=> myo-Inositol. 1D-myo-Inositol 3-phosphate + H2O <=> myo-Inositol + Orthophosphate (R01187, EC 3.1.3.25). Catalysed by myo-inositol-1(or 4)-monophosphatase: FOL01_1176.
* L-Homoserine <=> O-Succinyl-L-homoserine. Succinyl-CoA + L-Homoserine <=> CoA + O-Succinyl-L-homoserine (R01777, EC 2.3.1.46). Catalysed by homoserine O-succinyltransferase/O-acetyltransferase: FOL01_1964.
* O-Succinyl-L-homoserine <=> Succinate + L-Cystathionine. O-Succinyl-L-homoserine + L-Cysteine <=> L-Cystathionine + Succinate (R03260, EC 2.5.1.48). Catalysed by cystathionine gamma-synthase: FOL01_1979.
* Penicillin <=> Penicilloic acid. Penicillin + H2O <=> Penicilloic acid (R06363, EC 3.5.2.6). Catalysed by beta-lactamase class A: FOL01_1671.
* AMP <=> ADP. ATP + AMP <=> 2 ADP (R00127, EC 2.7.4.3). Catalysed by adenylate kinase: FOL01_1705.
* IMP <=> 1-(5'-Phosphoribosyl)-5-formamido-4-imidazolecarboxamide. IMP + H2O <=> 1-(5'-Phosphoribosyl)-5-formamido-4-imidazolecarboxamide (R01127, EC 3.5.4.10). Catalysed by phosphoribosylaminoimidazolecarboxamide formyltransferase / IMP cyclohydrolase: FOL01_0292.
* IMP <=> Xanthosine 5'-phosphate. IMP + NAD+ + H2O <=> Xanthosine 5'-phosphate + NADH + H+ (R01130, EC 1.1.1.205). Catalysed by IMP dehydrogenase: FOL01_0294, FOL01_0295.
* Xanthosine 5'-phosphate <=> Xanthine. Xanthosine 5'-phosphate + Diphosphate <=> Xanthine + 5-Phospho-alpha-D-ribose 1-diphosphate (R02142, EC 2.4.2.22, 2.4.2.8). Catalysed by hypoxanthine phosphoribosyltransferase: FOL01_0109, FOL01_0377; xanthine phosphoribosyltransferase: FOL01_0195.
* Xanthosine 5'-phosphate <=> Xanthosine. Xanthosine 5'-phosphate + H2O <=> Xanthosine + Orthophosphate (R02719, EC 3.1.3.5). Catalysed by 5'-nucleotidase: FOL01_0245.
* L-Asparagine <=> L-Aspartate. L-Asparagine + H2O <=> L-Aspartate + Ammonia (R00485, EC 3.5.1.1). Catalysed by L-asparaginase: FOL01_1845.
* (S)-Lactate <=> Pyruvate. (S)-Lactate + NAD+ <=> Pyruvate + NADH + H+ (R00703, EC 1.1.1.27). Catalysed by L-lactate dehydrogenase: FOL01_1901.
* Ethanol <=> Acetaldehyde. Ethanol + NAD+ <=> Acetaldehyde + NADH + H+ (R00754, EC 1.1.1.1). Catalysed by acetaldehyde dehydrogenase / alcohol dehydrogenase: FOL01_1787; alcohol dehydrogenase, propanol-preferring: FOL01_0351, FOL01_1545.
* 5-Phosphoribosylamine <=> 5-Phospho-alpha-D-ribose 1-diphosphate. 5-Phosphoribosylamine + Diphosphate + L-Glutamate <=> L-Glutamine + 5-Phospho-alpha-D-ribose 1-diphosphate + H2O (R01072, EC 2.4.2.14). Catalysed by amidophosphoribosyltransferase: FOL01_0289.
* L-Leucine <=> 4-Methyl-2-oxopentanoate. L-Leucine + 2-Oxoglutarate <=> 4-Methyl-2-oxopentanoate + L-Glutamate (R01090, EC 2.6.1.42). Catalysed by branched-chain amino acid aminotransferase: FOL01_0081.
* alpha-D-Glucose <=> beta-D-Glucose (R01602, EC 5.1.3.3). Catalysed by aldose 1-epimerase: FOL01_0485, FOL01_1067, FOL01_1957, FOL01_p011.
* beta-D-Glucose <=> beta-D-Glucose 6-phosphate. ATP + beta-D-Glucose <=> ADP + beta-D-Glucose 6-phosphate (R01600, EC 2.7.1.2). Catalysed by glucokinase: FOL01_1573.
* alpha-D-Glucose <=> alpha-D-Glucose 6-phosphate. ATP + alpha-D-Glucose <=> ADP + alpha-D-Glucose 6-phosphate (R01786, EC 2.7.1.2). Catalysed by glucokinase: FOL01_1573.
* (S)-3-Hydroxybutanoyl-CoA <=> Acetoacetyl-CoA. (S)-3-Hydroxybutanoyl-CoA + NAD+ <=> Acetoacetyl-CoA + NADH + H+ (R01975, EC 1.1.1.35). Catalysed by 3-hydroxyacyl-CoA dehydrogenase: FOL01_0209.
* N6-Acetyl-LL-2,6-diaminoheptanedioate <=> LL-2,6-Diaminoheptanedioate. N6-Acetyl-LL-2,6-diaminoheptanedioate + H2O <=> Acetate + LL-2,6-Diaminoheptanedioate (R02733, EC 3.5.1.47). Catalysed by N-acetyldiaminopimelate deacetylase: FOL01_0628.
* (R,R)-Butane-2,3-diol <=> (R)-Acetoin. (R,R)-Butane-2,3-diol + NAD+ <=> (R)-Acetoin + NADH + H+ (R02946, EC 1.1.1.4). Catalysed by (R,R)-butanediol dehydrogenase / meso-butanediol dehydrogenase / diacetyl reductase: FOL01_0249; meso-butanediol dehydrogenase / (S,S)-butanediol dehydrogenase / diacetyl reductase: FOL01_0009, FOL01_1879, FOL01_1895.
* (S,S)-Butane-2,3-diol <=> (S)-Acetoin. (S,S)-Butane-2,3-diol + NAD+ <=> (S)-Acetoin + NADH + H+ (R03707, EC 1.1.1.76). Catalysed by meso-butanediol dehydrogenase / (S,S)-butanediol dehydrogenase / diacetyl reductase: FOL01_0009, FOL01_1879, FOL01_1895.
* 5-Phosphoribosylamine <=> 5'-Phosphoribosylglycinamide. ATP + 5-Phosphoribosylamine + Glycine <=> ADP + Orthophosphate + 5'-Phosphoribosylglycinamide (R04144, EC 6.3.4.13). Catalysed by phosphoribosylamine---glycine ligase: FOL01_0293.
* 5'-Phosphoribosylglycinamide <=> 5'-Phosphoribosyl-N-formylglycinamide. 10-Formyltetrahydrofolate + 5'-Phosphoribosylglycinamide <=> Tetrahydrofolate + 5'-Phosphoribosyl-N-formylglycinamide (R04325, EC 2.1.2.2). Catalysed by phosphoribosylglycinamide formyltransferase 1: FOL01_0291.
* 5'-Phosphoribosyl-N-formylglycinamide <=> 2-(Formamido)-N1-(5'-phosphoribosyl)acetamidine. ATP + 5'-Phosphoribosyl-N-formylglycinamide + L-Glutamine + H2O <=> ADP + Orthophosphate + 2-(Formamido)-N1-(5'-phosphoribosyl)acetamidine + L-Glutamate (R04463, EC 6.3.5.3). Catalysed by phosphoribosylformylglycinamidine synthase subunit PurS: FOL01_0286; phosphoribosylformylglycinamidine synthase subunit PurQ / glutaminase: FOL01_0287; phosphoribosylformylglycinamidine synthase subunit PurL: FOL01_0288.
* 2-(Formamido)-N1-(5'-phosphoribosyl)acetamidine <=> Aminoimidazole ribotide. ATP + 2-(Formamido)-N1-(5'-phosphoribosyl)acetamidine <=> ADP + Orthophosphate + Aminoimidazole ribotide (R04208, EC 6.3.3.1). Catalysed by phosphoribosylformylglycinamidine cyclo-ligase: FOL01_0290.
* Aminoimidazole ribotide <=> 5-Carboxyamino-1-(5-phospho-D-ribosyl)imidazole. ATP + Aminoimidazole ribotide + HCO3- <=> ADP + Orthophosphate + 5-Carboxyamino-1-(5-phospho-D-ribosyl)imidazole (R07404, EC 6.3.4.18). Catalysed by 5-(carboxyamino)imidazole ribonucleotide synthase: FOL01_0284, FOL01_1454.
* 5-Carboxyamino-1-(5-phospho-D-ribosyl)imidazole <=> 1-(5-Phospho-D-ribosyl)-5-amino-4-imidazolecarboxylate (R07405, EC 5.4.99.18). Catalysed by 5-(carboxyamino)imidazole ribonucleotide mutase: FOL01_0283.
* 1-(5-Phospho-D-ribosyl)-5-amino-4-imidazolecarboxylate <=> 1-(5'-Phosphoribosyl)-5-amino-4-(N-succinocarboxamide)-imidazole. ATP + 1-(5-Phospho-D-ribosyl)-5-amino-4-imidazolecarboxylate + L-Aspartate <=> ADP + Orthophosphate + 1-(5'-Phosphoribosyl)-5-amino-4-(N-succinocarboxamide)-imidazole (R04591, EC 6.3.2.6). Catalysed by phosphoribosylaminoimidazole-succinocarboxamide synthase: FOL01_0285.
* 1-(5'-Phosphoribosyl)-5-amino-4-(N-succinocarboxamide)-imidazole <=> 1-(5'-Phosphoribosyl)-5-amino-4-imidazolecarboxamide. 1-(5'-Phosphoribosyl)-5-amino-4-(N-succinocarboxamide)-imidazole <=> Fumarate + 1-(5'-Phosphoribosyl)-5-amino-4-imidazolecarboxamide (R04559, EC 4.3.2.2). Catalysed by adenylosuccinate lyase: FOL01_0594.
* 1-(5'-Phosphoribosyl)-5-amino-4-imidazolecarboxamide <=> 1-(5'-Phosphoribosyl)-5-formamido-4-imidazolecarboxamide. 10-Formyltetrahydrofolate + 1-(5'-Phosphoribosyl)-5-amino-4-imidazolecarboxamide <=> Tetrahydrofolate + 1-(5'-Phosphoribosyl)-5-formamido-4-imidazolecarboxamide (R04560, EC 2.1.2.3). Catalysed by phosphoribosylaminoimidazolecarboxamide formyltransferase / IMP cyclohydrolase: FOL01_0292.
* (2S,3S)-3-Hydroxy-2-methylbutanoyl-CoA <=> 2-Methylacetoacetyl-CoA. (2S,3S)-3-Hydroxy-2-methylbutanoyl-CoA + NAD+ <=> 2-Methylacetoacetyl-CoA + NADH + H+ (R04203, EC 1.1.1.35). Catalysed by 3-hydroxyacyl-CoA dehydrogenase: FOL01_0209.
* meso-2,3-Butanediol <=> (S)-Acetoin. meso-2,3-Butanediol + NAD+ <=> (S)-Acetoin + NADH + H+ (R10504, EC 1.1.1.-). Catalysed by (R,R)-butanediol dehydrogenase / meso-butanediol dehydrogenase / diacetyl reductase: FOL01_0249.
* meso-2,3-Butanediol <=> (R)-Acetoin. meso-2,3-Butanediol + NAD+ <=> (R)-Acetoin + NADH + H+ (R10505, EC 1.1.1.-). Catalysed by meso-butanediol dehydrogenase / (S,S)-butanediol dehydrogenase / diacetyl reductase: FOL01_0009, FOL01_1879, FOL01_1895.
* UDP-glucose <=> D-Glucose 1-phosphate. UTP + D-Glucose 1-phosphate <=> Diphosphate + UDP-glucose (R00289, EC 2.7.7.9). Catalysed by UTP--glucose-1-phosphate uridylyltransferase: FOL01_0510.
* D-Fructose <=> D-Fructose 6-phosphate. ATP + D-Fructose <=> ADP + D-Fructose 6-phosphate (R00760, EC 2.7.1.4). Catalysed by fructokinase: FOL01_0403.
* Sucrose <=> D-Fructose. Sucrose + H2O <=> D-Fructose + D-Glucose (R00801, EC 3.2.1.26). Catalysed by beta-fructofuranosidase: FOL01_1159.
* Enzyme N6-(dihydrolipoyl)lysine + NAD+ <=> Enzyme N6-(lipoyl)lysine + NADH + H+ (R07618, EC 1.8.1.4). Catalysed by dihydrolipoyl dehydrogenase: FOL01_1165.

## Other genes on the map
* FOL01_1378: Phosphate:acyl-ACP acyltransferase PlsX [K03621; EC 2.3.1.274]

This pathway is Biosynthesis of secondary metabolites - Weissella jogaejeotgali.
KEGG pathway wjo01110
Class: Pathway map

## Modules complete in this genome
* C10-C20 isoprenoid biosynthesis, bacteria (M00364)
* Threonine biosynthesis, aspartate => homoserine => threonine (M00018)
* dTDP-L-Rha biosynthesis, Glc-1P => dTDP-L-Rha (M00793)
